One subsystem of AGORA2 Erysipelotrichaceae nov ERR1022333, a genome-scale metabolic model of Erysipelotrichaceae nov ERR1022333, version 2.01: 6 reactions and 15 genes.

- H2O + Lactose 6-phosphate <-> 6-Phospho-D-galactose + beta D-glucose in the cytosol. 6-phospho-beta-galactosidase (EC 3.2.1.85), encoded by ERR1022333.contigs.RAST.CDS.2562.
- D-Glucose 1-phosphate + H+ + UTP <-> Diphosphate + UDPglucose in the cytosol. UTP-Glucose-1-Phosphate Uridylyltransferase (EC 2.7.7.9), encoded by ERR1022333.contigs.RAST.CDS.87 or ERR1022333.contigs.RAST.CDS.358 or ERR1022333.contigs.RAST.CDS.753 or ERR1022333.contigs.RAST.CDS.1040 or ERR1022333.contigs.RAST.CDS.104.
- UDPglucose <-> UDP-D-galactose(2-) in the cytosol. UDPglucose 4-Epimerase (EC 5.1.3.2), encoded by ERR1022333.contigs.RAST.CDS.273 or ERR1022333.contigs.RAST.CDS.260.
- D-galactopyranose 1-phosphate + H+ + UTP <-> Diphosphate + UDP-D-galactose(2-) in the cytosol. Galactose-1-Phosphate Uridylyltransferase (EC 2.7.7.10, 2.7.7.64), encoded by ERR1022333.contigs.RAST.CDS.257 or ERR1022333.contigs.RAST.CDS.1738 or ERR1022333.contigs.RAST.CDS.258.
- H2O + Lactose -> D-Galactose + D-glucose in the cytosol. b-galactosidase (EC 3.2.1.23), encoded by ERR1022333.contigs.RAST.CDS.1861 or ERR1022333.contigs.RAST.CDS.2557.
- ATP + D-Galactose -> ADP + D-galactopyranose 1-phosphate + H+ in the cytosol. Galactokinase (EC 2.7.1.6), encoded by ERR1022333.contigs.RAST.CDS.259 or ERR1022333.contigs.RAST.CDS.1737.

Genes: ERR1022333.contigs.RAST.CDS.2562, ERR1022333.contigs.RAST.CDS.259, ERR1022333.contigs.RAST.CDS.1737, ERR1022333.contigs.RAST.CDS.257, ERR1022333.contigs.RAST.CDS.1738, ERR1022333.contigs.RAST.CDS.258, ERR1022333.contigs.RAST.CDS.87, ERR1022333.contigs.RAST.CDS.358, ERR1022333.contigs.RAST.CDS.753, ERR1022333.contigs.RAST.CDS.1040, ERR1022333.contigs.RAST.CDS.104, ERR1022333.contigs.RAST.CDS.1861, ERR1022333.contigs.RAST.CDS.2557, ERR1022333.contigs.RAST.CDS.273, ERR1022333.contigs.RAST.CDS.260

Subsystem: Galactose metabolism